superpathway of phospholipid biosynthesis II (plants) in Phytophthora infestans
Subsystem of phaeogem Phytophthora infestans, a genome-scale metabolic model of Phytophthora infestans. It holds 3 reactions and 6 genes.

1. 2.7.8.11-RXN
   a CDP-diacylglycerol + myo-inositol -> a 1-phosphatidyl-1D-myo-inositol + CMP + H+  (cytosol)
   Genes: PITG_01103T0

2. CDP-diacylglycerol-L-serine O-phosphatidyltransferase
   a CDP-diacylglycerol + L-serine -> CMP + a phosphatidylserine + H+  (cytosol)
   Genes: (PITG_14699T0 and PITG_00570T0) or (PITG_15652T0)

3. L-1-phosphatidylethanolamine:L-serine phosphatidyltransferase
   a phosphatidylethanolamine + L-serine <-> a phosphatidylserine + ethanolamine  (cytosol)
   Genes: (PITG_13682T0) or (PITG_09866T0) or (PITG_14699T0) or (PITG_14699T0 and PITG_00570T0)

Genes: PITG_01103T0, PITG_14699T0, PITG_00570T0, PITG_15652T0, PITG_13682T0, PITG_09866T0